Nucleotide salvage pathway in Clostridium indolis DSM 755
Subsystem of AGORA2 Clostridium indolis DSM 755, a genome-scale metabolic model of Clostridium indolis DSM 755, version 2.01. It holds 4 reactions and 3 genes.

reaction | equation | compartment | EC | gene rule | PMID
ADPT: Adenine Phosphoribosyltransferase | Adenine + 5-Phospho-alpha-D-ribose 1-diphosphate => AMP + Diphosphate | cytosol | 2.4.2.7, 2.4.2.8 | g.209340.CDS.2778 | -
GUAPRT: Guanine Phosphoribosyltransferase | Guanine + 5-Phospho-alpha-D-ribose 1-diphosphate => GMP + Diphosphate | cytosol | 2.4.2.22, 2.4.2.7, 2.4.2.8 | g.209340.CDS.2456 | -
HXPRT: Hypoxanthine Phosphoribosyltransferase (Hypoxanthine) | Hypoxanthine + 5-Phospho-alpha-D-ribose 1-diphosphate => IMP + Diphosphate | cytosol | 2.4.2.8 | g.209340.CDS.2456 | -
UPPRT: uracil phosphoribosyltransferase | 5-Phospho-alpha-D-ribose 1-diphosphate + uracil => Diphosphate + UMP | cytosol | 2.4.2.9 | g.209340.CDS.5099 and unknown gene | -